Organism: Homo sapiens
Category: Metabolic

Description:
A triglyceride (TG, triacylglycerol, TAG, or triacylglyceride) is an ester derived from glycerol and three fatty acids. Triglycerides are the main constituents of body fat in humans and other animals, as well as vegetable fat. They are also present in the blood to enable the bidirectional transference of adipose fat and blood glucose from the liver, and are a major component of human skin oils. (Wikipedia) De novo biosynthesis of triglycerides is also known as the phosphatidic acid pathway, and it is mainly associated with the liver and adipose tissue. All membrane-localized enzymes are coloured dark green in the image. First, dihydroxyacetone phosphate (or glycerone phosphate) from glycolysis is used by the cytosolic enzyme glycerol-3-phosphate dehydrogenase [NAD(+)] to synthesize sn-glycerol 3-phosphate. Second, the mitochondrial outer membrane enzyme glycerol-3-phosphate acyltransferase esterifies an acyl-group to the sn-1 position of sn-glycerol 3-phosphate to form 1-acyl-sn-glycerol 3-phosphate (lysophosphatidic acid or LPA). The next three steps are localized to the endoplasmic reticulum membrane. The enzyme 1-acyl-sn-glycerol-3-phosphate acyltransferase converts LPA into phosphatidic acid (1,2-diacyl-sn-glycerol 3-phosphate) by esterifying an acyl-group to the sn-2 position of the glycerol backbone. Next, magnesium-dependent phosphatidate phosphatase catalyzes the conversion of phosphatidic acid into diacylglycerol. Last, the enzyme diacylglycerol O-acyltransferase synthesizes triacylglycerol from diacylglycerol and a fatty acyl-CoA.

Steps:
1. NADH + Dihydroxyacetone phosphate + Hydrogen Ion => NAD + Glycerol 3-phosphate; catalyst: Glycerol-3-phosphate dehydrogenase [NAD(+)], cytoplasmic (GPD1)
2. alpha-Linolenoyl-CoA + Glycerol 3-phosphate => Coenzyme A + LPA(18:3(9Z,12Z,15Z)/0:0); catalyst: Glycerol-3-phosphate acyltransferase 1, mitochondrial (GPAM)
3. Eicosapentaenoyl-CoA + LPA(18:3(9Z,12Z,15Z)/0:0) => Coenzyme A + PA(18:3(9Z,12Z,15Z)/20:5(5Z,8Z,11Z,14Z,17Z)); catalyst: 1-acyl-sn-glycerol-3-phosphate acyltransferase alpha (AGPAT1)
4. Water + PA(18:3(9Z,12Z,15Z)/20:5(5Z,8Z,11Z,14Z,17Z)) => DG(18:3(9Z,12Z,15Z)/20:5(5Z,8Z,11Z,14Z,17Z)/0:0) + Phosphate; catalyst: Phosphatidate phosphatase LPIN1 (LPIN1)
5. DG(18:3(9Z,12Z,15Z)/20:5(5Z,8Z,11Z,14Z,17Z)/0:0) + Docosahexaenoyl-CoA => Coenzyme A + TG(18:3(9Z,12Z,15Z)/20:5(5Z,8Z,11Z,14Z,17Z)/22:6(4Z,7Z,10Z,13Z,16Z,19Z)); catalyst: Diacylglycerol O-acyltransferase 1 (DGAT1)

Linked pathways:
Glycolysis via Dihydroxyacetone phosphate

Proteins:
Glycerol-3-phosphate acyltransferase 1, mitochondrial (GPAM, Q9HCL2); Glycerol-3-phosphate dehydrogenase [NAD(+)], cytoplasmic (GPD1, P21695); 1-acyl-sn-glycerol-3-phosphate acyltransferase alpha (AGPAT1, Q99943); Diacylglycerol O-acyltransferase 1 (DGAT1, O75907); Phosphatidate phosphatase LPIN1 (LPIN1, Q14693)

Metabolites:
Coenzyme A; DG(18:3(9Z,12Z,15Z)/20:5(5Z,8Z,11Z,14Z,17Z)/0:0); Dihydroxyacetone phosphate; Docosahexaenoyl-CoA; Eicosapentaenoyl-CoA; Glycerol 3-phosphate; Hydrogen Ion; LPA(18:3(9Z,12Z,15Z)/0:0); NAD; NADH; PA(18:3(9Z,12Z,15Z)/20:5(5Z,8Z,11Z,14Z,17Z)); Phosphate; TG(18:3(9Z,12Z,15Z)/20:5(5Z,8Z,11Z,14Z,17Z)/22:6(4Z,7Z,10Z,13Z,16Z,19Z)); Water; alpha-Linolenoyl-CoA

References:
PMID 18238778, PMID 21873652, PMID 16214399, PMID 8944226, PMID 24549054, PMID 7772607, PMID 14702039, PMID 17974005

Pathway: De Novo Triacylglycerol Biosynthesis TG(18:3(9Z,12Z,15Z)/20:5(5Z,8Z,11Z,14Z,17Z)/22:6(4Z,7Z,10Z,13Z,16Z,19Z)) (SMP0025755, PW026630)